Phenylalanine Metabolism (SMP0441926)

Organism: Salmonella enterica subsp. enterica serovar Dublin str. CT02021853
Category: Metabolite Pathway / Metabolic
Propagated by homology from SMP0000938

Description
The pathways of the metabolism of phenylalaline begins with the conversion of chorismate to prephenate through a P-protein (chorismate mutase:pheA). Prephenate then interacts with a hydrogen ion through the same previous enzyme resulting in a release of carbon dioxide, water and a phenolpyruvic acid. Three enzymes those enconde by tyrB, aspC and ilvE are involved in catalyzing the third step of these pathways, all three can contribute to the synthesis of phenylalanine: only tyrB and aspC contribute to biosynthesis of tyrosine. Phenolpyruvic acid can also be obtained from a reversivle reaction with ammonia, a reduced acceptor and a D-amino acid dehydrogenase, resulting in a water, an acceptor and a D-phenylalanine, which can be then transported into the periplasmic space by aromatic amino acid exporter. L-phenylalanine also interacts in two reversible reactions, one involved with oxygen through a catalase peroxidase resulting in a carbon dioxide and 2-phenylacetamide. The other reaction involved an interaction with oxygen through a phenylalanine aminotransferase resulting in a oxoglutaric acid and phenylpyruvic acid. L-phenylalanine can be imported into the cytoplasm through an aromatic amino acid:H+ symporter AroP. The compound can also be imported into the periplasmic space through a transporter: L-amino acid efflux transporter.